One subsystem of AGORA2 Staphylococcus aureus subsp aureus 120, a genome-scale metabolic model of Staphylococcus aureus subsp aureus 120, version 2.01: 33 reactions and 32 genes.

1. 6-phospho-beta-glucosidase, EC 3.2.1.86
   Water + Salicin 6-phosphate → 2-(Hydroxymethyl)phenol + D-Glucose 6-phosphate  (cytosol)
   Genes: B703_RS0108685

2. alpha-D-Glucose 6-phosphate ketol-isomerase, EC 5.3.1.9
   D-Glucose 6-phosphate ⇌ beta-D-glucose 6-phosphate  (cytosol)
   Genes: B703_RS0105580

3. beta-D-Glucose 6-phosphate ketol-isomerase, EC 5.3.1.9
   beta-D-glucose 6-phosphate ⇌ D-Fructose 6-phosphate  (cytosol)
   Genes: B703_RS0105580

4. Phosphofructokinase, EC 2.7.1.11
   ATP + D-Fructose 6-phosphate → ADP + D-Fructose 1,6-bisphosphate + proton  (cytosol)
   Genes: 1221451.3.344_22.peg

5. Fructose-Bisphosphate Aldolase, EC 4.1.2.13
   D-Fructose 1,6-bisphosphate ⇌ Dihydroxyacetone phosphate + Glyceraldehyde 3-phosphate  (cytosol)
   Genes: 1221451.3.2309_4.peg or 1221451.3.2521_5.peg

6. Triose-Phosphate Isomerase, EC 5.3.1.1
   Dihydroxyacetone phosphate ⇌ Glyceraldehyde 3-phosphate  (cytosol)
   Genes: 1221451.3.1390_45.peg

7. Glyceraldehyde-3-Phosphate Dehydrogenase, EC 1.2.1.12, 1.2.1.59
   Glyceraldehyde 3-phosphate + Nicotinamide adenine dinucleotide + hydrogenphosphate ⇌ 3-Phospho-D-glyceroyl phosphate + proton + Nicotinamide adenine dinucleotide - reduced  (cytosol)

8. Acylphosphatase, EC 3.6.1.7
   3-Phospho-D-glyceroyl phosphate + Water → 3-Phospho-D-glycerate + proton + hydrogenphosphate  (cytosol)
   Genes: B703_RS0112390

9. Phosphoglycerate Kinase, EC 2.7.2.3
   3-Phospho-D-glycerate + ATP ⇌ 3-Phospho-D-glyceroyl phosphate + ADP  (cytosol)
   Genes: 1221451.3.1389_30.peg

10. D-Glyceraldehyde-3-phosphate:NADP+ oxidoreductase(phosphorylating), EC 1.2.1.13, 1.2.1.59
   Glyceraldehyde 3-phosphate + Nicotinamide adenine dinucleotide phosphate + hydrogenphosphate ⇌ 3-Phospho-D-glyceroyl phosphate + proton + Nicotinamide adenine dinucleotide phosphate - reduced  (cytosol)
   Genes: B703_RS0101900

11. Phosphoglycerate Mutase, EC 5.4.2.1, 5.4.2.11, 5.4.2.12
   D-Glycerate 2-phosphate ⇌ 3-Phospho-D-glycerate  (cytosol)
   Genes: 1221451.3.1391_34.peg or 1221451.3.2071_33.peg

12. Fructose-Bisphosphatase, EC 3.1.3.11
   D-Fructose 1,6-bisphosphate + Water → D-Fructose 6-phosphate + hydrogenphosphate  (cytosol)
   Genes: 1221451.3.2399_9.peg

13. Glucose-6-Phosphate Isomerase, EC 5.3.1.9
   D-Glucose 6-phosphate ⇌ D-Fructose 6-phosphate  (cytosol)
   Genes: 1221451.3.1028_27.peg

14. Phosphoglucomutase, EC 5.4.2.2, 5.4.2.5, 5.4.2.8
   D-Glucose 1-phosphate ⇌ D-Glucose 6-phosphate  (cytosol)

15. Salicin 6 phosphate glucohydrolase, EC 3.2.1.86
   Water + Salicin 6-phosphate → 2-(Hydroxymethyl)phenol + beta-D-glucose 6-phosphate  (cytosol)
   Genes: B703_RS0108685

16. Arbutin 6-phosphate glucohydrolase, EC 3.2.1.86
   Arbutin 6-phosphate + Water → D-Glucose 6-phosphate + Hydroquinone  (cytosol)
   Genes: B703_RS0108685

17. Arbutin 6-phosphate glucohydrolase, EC 3.2.1.86
   Arbutin 6-phosphate + Water → beta-D-glucose 6-phosphate + Hydroquinone  (cytosol)
   Genes: B703_RS0108685

18. alcohol dehydrogenase (ethanol), EC 1.1.1.1, 1.1.1.71
   Ethanol + Nicotinamide adenine dinucleotide ⇌ Acetaldehyde + proton + Nicotinamide adenine dinucleotide - reduced  (cytosol)
   Genes: B703_RS0106600 or B703_RS0108090

19. Aldehyde Dehydrogenase (Acetaldehyde, NAD), EC 1.2.1.3, 1.2.1.5
   Acetaldehyde + Water + Nicotinamide adenine dinucleotide → Acetate + 2 proton + Nicotinamide adenine dinucleotide - reduced  (cytosol)
   Genes: B703_RS0113760 or B703_RS0104075

20. Acetyl Coenzyme A Synthetase, EC 6.2.1.1
   Acetate + ATP + Coenzyme A → Acetyl-CoA + AMP + Diphosphate  (cytosol)
   Genes: B703_RS0103945

21. pyruvate dehydrogenase (dihydrolipoamide) reversible, EC 2.3.1.12
   S-Acetyldihydrolipoamide + Coenzyme A ⇌ Acetyl-CoA + dihydrolipoamide  (cytosol)
   Genes: B703_RS0104895

22. pyruvate dehydrogenase (dihydrolipoamide dehydrogenase), EC 1.8.1.4
   dihydrolipoamide + Nicotinamide adenine dinucleotide → proton + lipoamide + Nicotinamide adenine dinucleotide - reduced  (cytosol)
   Genes: B703_RS0102740 or B703_RS0104890 or B703_RS0106510

23. Thiamin diphosphate carboxylase
   Acetaldehyde + Thiamine diphosphate ⇌ Hydroxy ethyl Thiamin diphosphate  (cytosol)
   Genes: B703_RS0108285

24. aldehyde dehydrogenase D glyceraldehyde NAD
   D-Glyceraldehyde + Water + Nicotinamide adenine dinucleotide → D-glycerate + 2 proton + Nicotinamide adenine dinucleotide - reduced  (cytosol)
   Genes: B703_RS0104075 or B703_RS0113760

25. 6-phospho-beta-glucosidase, EC 3.2.1.86
   6-Phospho-beta-D-glucosyl-(1,4)-D-glucose + Water → D-Glucose 6-phosphate + D-glucose  (cytosol)
   Genes: B703_RS0108685

26. aldose 1-epimerase (glucose), reversible, EC 5.1.3.3
   beta D-glucose ⇌ D-glucose  (cytosol)
   Genes: B703_RS0101675

27. Hexokinase (D-Glucose:ATP), EC 2.7.1.1, 2.7.1.2
   ATP + D-glucose → ADP + D-Glucose 6-phosphate + proton  (cytosol)
   Genes: B703_RS0102595

28. Enolase, EC 4.2.1.11
   D-Glycerate 2-phosphate ⇌ Water + Phosphoenolpyruvate  (cytosol)
   Genes: 1221451.3.1392_3.peg

29. Pyruvate Kinase, EC 2.7.1.40
   ADP + proton + Phosphoenolpyruvate → ATP + Pyruvate  (cytosol)
   Genes: 1221451.3.345_36.peg

30. L-Lactate Dehydrogenase, EC 1.1.1.27
   L-lactate + Nicotinamide adenine dinucleotide ⇌ proton + Nicotinamide adenine dinucleotide - reduced + Pyruvate  (cytosol)
   Genes: B703_RS0112660 or B703_RS0108545

31. fructose-1-phosphate kinase, EC 2.7.1.56
   ATP + D-Fructose 1-phosphate → ADP + D-Fructose 1,6-bisphosphate + proton  (cytosol)
   Genes: B703_RS0100005 and B703_RS0107090

32. ATPD-glucose 6-phosphotransferase, EC 2.7.1.1
   ATP + beta D-glucose → ADP + beta-D-glucose 6-phosphate + proton  (cytosol)
   Genes: B703_RS0102595

33. Phosphofructokinase, EC 2.7.1.11
   ATP + D-Tagatose 6-phosphate → ADP + proton + D-Tagatose 1,6-biphosphate  (cytosol)
   Genes: (B703_RS0100005 and B703_RS0107090) or B703_RS0101840

Genes: B703_RS0108685, B703_RS0103945, B703_RS0112390, B703_RS0106600, B703_RS0108090, B703_RS0113760, B703_RS0104075, 1221451.3.1392_3.peg, 1221451.3.2309_4.peg, 1221451.3.2521_5.peg, 1221451.3.2399_9.peg, B703_RS0100005, B703_RS0107090, B703_RS0105580, B703_RS0101675, B703_RS0101900, B703_RS0102595, B703_RS0112660, B703_RS0108545, B703_RS0104895, B703_RS0102740, B703_RS0104890, B703_RS0106510, 1221451.3.344_22.peg, B703_RS0101840, 1221451.3.1028_27.peg, 1221451.3.1389_30.peg, 1221451.3.1391_34.peg, 1221451.3.2071_33.peg, 1221451.3.345_36.peg, B703_RS0108285, 1221451.3.1390_45.peg

Subsystem: Glycolysis/gluconeogenesis